Reactions with no subsystem in an organism or community that the file does not name (part 1 of 3)
Subsystem of filtered-Reactions.tbl (DriesClose/Validation-PaRMMoSaHN), a genome-scale metabolic model of an organism or community that the file does not name. It holds 350 reactions and 106 genes.

reaction | equation | compartment | EC | gene rule | PMID
rxn02005_c0: trehalose transport via PEP:Pyr PTS | Phosphoenolpyruvate [cytosol] + TRHL [extracellular space] -> Pyruvate [cytosol] + Trehalose 6-phosphate [cytosol] | several | - | MAHDIM_03945 | -
rxn05469_c0: pyruvate reversible transport via proton symport | H+ [extracellular space] + Pyruvate [extracellular space] <-> H+ [cytosol] + Pyruvate [cytosol] | several | - | MAHDIM_02675 | -
rxn08158_c0: L-ascorbate transport via PEP:Pyr PTS (periplasm) | Phosphoenolpyruvate [cytosol] + L-Ascorbate [extracellular space] <-> Pyruvate [cytosol] + L-Ascorbate 6-phosphate [cytosol] | several | - | MAHDIM_09160 | -
rxn05146_c0: ATP phosphohydrolase (polar-amino-acid-importing) | H2O [cytosol] + ATP [cytosol] + L-Glutamate [extracellular space] -> Phosphate [cytosol] + H+ [cytosol] + ADP [cytosol] + L-Glutamate [cytosol] | several | 3.6.3.21 | MAHDIM_10000 or MAHDIM_10005 or MAHDIM_10190 | -
rxn05297_c0: GLUt2 | L-Glutamate [extracellular space] + H+ [extracellular space] <-> H+ [cytosol] + L-Glutamate [cytosol] | several | - | MAHDIM_06360 or MAHDIM_12460 | -
rxn05298_c0: Na+/glutamate symport | L-Glutamate [extracellular space] + Na+ [extracellular space] <-> L-Glutamate [cytosol] + Na+ [cytosol] | several | - | MAHDIM_06360 or MAHDIM_12460 | -
bio1: Bacterial Gram-positive biomass reaction | 36.5027 H2O + 0.0051655 TPP + 0.0051655 Riboflavin + 41.3099 ATP + 0.0051655 NAD + 0.00729445 Fe2+ + 0.00729445 fe3 + 0.302882 L-Glutamate + 0.302882 L-Glutamine + 0.0051655 GSH + 0.0051655 NADP + 0.0051655 CoA + 0.0434227 UTP + 0.0051655 FAD + 0.0051655 Pyridoxal phosphate + 0.131708 L-Methionine + 0.0051655 S-Adenosyl-L-methionine + 0.25153 L-Serine + 0.310489 L-Alanine + 0.065235 GTP + 0.172124 L-Aspartate + 0.475006 Glycine + 0.37563 L-Lysine + 0.172124 L-Asparagine + 0.00729445 Sulfate + 0.224427 L-Arginine + 0.0401912 CTP + 0.063239 L-Tryptophan + 0.204457 L-Phenylalanine + 0.128855 L-Tyrosine + 0.0660919 L-Cysteine + 0.0051655 Tetrahydrofolate + 0.0051655 10-Formyltetrahydrofolate + 0.216819 L-Threonine + 0.403208 L-Leucine + 0.0142772 dATP + 0.0051655 Putrescine + 0.0950963 L-Histidine + 0.357086 L-Valine + 0.0277901 dGTP + 0.0142772 TTP + 0.313818 L-Isoleucine + 0.0277901 dCTP + 0.00189232 Bactoprenyl diphosphate + 0.0051655 Heme + 0.00729445 Mn2+ + 0.00729445 Zn2+ + 0.186864 L-Proline + 0.00729445 Co2+ + 0.0051655 Spermidine + 0.0051655 ACP + 0.00729445 Ca2+ + 0.00729445 Cu2+ + 0.00729445 K+ + 0.00729445 Cl- + 0.00729445 Mg + 0.0051655 5-Methyltetrahydrofolate + 0.0051655 Calomide + 0.0051655 Siroheme + 0.00868943 Phosphatidylglycerol dioctadecanoyl + 0.00868943 Stearoylcardiolipin (B. subtilis) + 0.00868943 Diisoheptadecanoylphosphatidylglycerol + 0.00868943 Isoheptadecanoylcardiolipin (B. subtilis) + 0.00868943 Dianteisoheptadecanoylphosphatidylglycerol + 0.00868943 Anteisoheptadecanoylcardiolipin (B. subtilis) + 0.00868943 phosphatidylethanolamine dioctadecanoyl + 0.00868943 Dianteisoheptadecanoylphosphatidylethanolamine + 0.00868943 Diisoheptadecanoylphosphatidylethanolamine + 0.00189232 tcam + 0.00189232 Peptidoglycan polymer (n subunits) + 0.00189232 glycerol teichoic acid (n=45), linked, unsubstituted + 0.00189232 glycerol teichoic acid (n=45), linked, D-ala substituted + 0.00189232 glycerol teichoic acid (n=45), linked, glucose substituted + 0.00189232 Stearoyllipoteichoic acid (n=24), linked, unsubstituted + 0.00189232 Isoheptadecanoyllipoteichoic acid (n=24), linked, unsubstituted + 0.00189232 Anteisoheptadecanoyllipoteichoic acid (n=24), linked, unsubstituted + 0.00189232 Stearoyllipoteichoic acid (n=24), linked, glucose substituted + 0.00189232 Isoheptadecanoyllipoteichoic acid (n=24), linked, glucose substituted + 0.00189232 Anteisoheptadecanoyllipoteichoic acid (n=24), linked, glucose substituted + 0.00189232 Stearoyllipoteichoic acid (n=24), linked, N-acetyl-D-glucosamine + 0.00189232 Isoheptadecanoyllipoteichoic acid (n=24), linked, N-acetyl-D-glucosamine + 0.00189232 Anteisoheptadecanoyllipoteichoic acid (n=24), linked, N-acetyl-D-glucosamine + 0.00189232 Stearoyllipoteichoic acid (n=24), linked, D-alanine substituted + 0.00189232 Isoheptadecanoyllipoteichoic acid (n=24), linked, D-alanine substituted + 0.00189232 Anteisoheptadecanoyllipoteichoic acid (n=24), linked, D-alanine substituted -> 0.285899 PPi + 41.2497 Phosphate + 41.257 H+ + 41.257 ADP + 0.0051655 apo-ACP + 0.0051655 Dimethylbenzimidazole + 0.0051655 Cobinamide + 0.00756929 Peptidoglycan polymer (n-1 subunits) + Biomass | cytosol | - | - | -
rxn02897_c0: Nicotinate-nucleotide:dimethylbenzimidazole phospho-D-ribosyltransferase | Nicotinate ribonucleotide + Dimethylbenzimidazole <-> H+ + Niacin + alpha-Ribazole 5'-phosphate | cytosol | 2.4.2.21 | - | -
rxn12806_c0: Nicotinic acid transport via proton symport (periplasm) | H+ [extracellular space] + Niacin [extracellular space] <-> H+ [cytosol] + Niacin [cytosol] | several | - | MAHDIM_06610 | -
rxn03150_c0: alpha-ribazole 5-phosphate phosphatase | H2O + alpha-Ribazole 5'-phosphate -> Phosphate + alpha-Ribazole | cytosol | 3.1.3.73 | - | -
rxn03538_c0: Adenosylcobalamin 5'-phosphate synthase | alpha-Ribazole + Adenosylcobinamide-GDP <-> H+ + GMP + Calomide | cytosol | 2.7.8.26 | - | -
rxn05029_c0: ATP:cobinamide Cobeta-adenosyltransferase | ATP + Cobinamide <-> Triphosphate + Adenosyl cobinamide | cytosol | 2.5.1.17 | - | -
rxn03536_c0: Adenosyl cobinamide kinase | ATP + Adenosyl cobinamide -> H+ + ADP + Adenosyl cobinamide phosphate | cytosol | 2.7.1.156 | - | -
rxn03537_c0: Adenosyl cobinamide phosphate guanyltransferase | GTP + Adenosyl cobinamide phosphate <-> PPi + Adenosylcobinamide-GDP | cytosol | 2.7.7.62 | - | -
rxn10194_c0: Teichoic acid (unsubstituted) export | Peptidoglycan polymer (n-1 subunits) + Prenol-45n teichoic acid <-> H+ + Undecaprenylphosphate + glycerol teichoic acid (n=45), linked, unsubstituted | cytosol | 3.6.3.40 | - | -
rxn10195_c0: Teichoic acid (glucose substituted) export | Peptidoglycan polymer (n-1 subunits) + Prenol-45n teichoic acid-glucose substituted <-> H+ + Undecaprenylphosphate + glycerol teichoic acid (n=45), linked, glucose substituted | cytosol | 3.6.3.40 | - | -
rxn10196_c0: Teichoic acid (D-alanine substituted) export | Peptidoglycan polymer (n-1 subunits) + Prenol-45n teichoic acid-alanine substituted <-> H+ + Undecaprenylphosphate + glycerol teichoic acid (n=45), linked, D-ala substituted | cytosol | 3.6.3.40 | - | -
rxn10199_c0: Peptidoglycan subunit synthesis | Undecaprenyl-diphospho-N-acetylmuramoyl--N-acetylglucosamine-L-ala-D-glu-meso-2-6-diaminopimeloyl-D-ala-D-ala + Peptidoglycan polymer (n-1 subunits) <-> Bactoprenyl diphosphate + Peptidoglycan polymer (n subunits) | cytosol | - | - | -
rxn05147_c0: D-Glucose-ABC transport | H2O [cytosol] + ATP [cytosol] + D-Glucose [extracellular space] -> Phosphate [cytosol] + H+ [cytosol] + D-Glucose [cytosol] + ADP [cytosol] | several | 7.5.2.- | MAHDIM_02740 or MAHDIM_09235 | -
rxn05152_c0: ATP phosphohydrolase (polar-amino-acid-importing) | H2O [cytosol] + ATP [cytosol] + L-Aspartate [extracellular space] -> Phosphate [cytosol] + H+ [cytosol] + ADP [cytosol] + L-Aspartate [cytosol] | several | 3.6.3.21 | MAHDIM_10005 or MAHDIM_10190 | -
rxn05217_c0: Aspartate-H+ symport | L-Aspartate [extracellular space] + H+ [extracellular space] <-> H+ [cytosol] + L-Aspartate [cytosol] | several | - | MAHDIM_00610 or MAHDIM_06360 | -
rxn05159_c0: choline transport via ABC system | H2O [cytosol] + ATP [cytosol] + Choline [extracellular space] -> Phosphate [cytosol] + H+ [cytosol] + ADP [cytosol] + Choline [cytosol] | several | - | MAHDIM_02740 or MAHDIM_04960 or MAHDIM_07900 or MAHDIM_07905 | -
rxn05162_c0: D-galactose transport via ABC system | H2O [cytosol] + ATP [cytosol] + Galactose [extracellular space] -> Phosphate [cytosol] + H+ [cytosol] + ADP [cytosol] + Galactose [cytosol] | several | - | MAHDIM_02740 or MAHDIM_09235 | -
rxn05566_c0: D-galactose transport in via proton symport | Galactose [extracellular space] + H+ [extracellular space] <-> H+ [cytosol] + Galactose [cytosol] | several | - | MAHDIM_08170 or MAHDIM_08180 or MAHDIM_11440 | -
rxn05165_c0: nonpolar-amino-acid-transporting ATPase | H2O [cytosol] + ATP [cytosol] + L-Proline [extracellular space] -> Phosphate [cytosol] + H+ [cytosol] + ADP [cytosol] + L-Proline [cytosol] | several | 3.6.3.22 | MAHDIM_04960 or MAHDIM_04965 or MAHDIM_07900 or MAHDIM_07905 or MAHDIM_10000 or MAHDIM_10190 | -
rxn05221_c0: Na+/Proline-L symporter | L-Proline [extracellular space] + Na+ [extracellular space] <-> L-Proline [cytosol] + Na+ [cytosol] | several | - | MAHDIM_02430 or MAHDIM_12460 | -
rxn05638_c0: L-proline transport in via proton symport | L-Proline [extracellular space] + H+ [extracellular space] <-> H+ [cytosol] + L-Proline [cytosol] | several | - | MAHDIM_02430 or MAHDIM_12460 | -
rxn12451_c0: transport of l-proline [extraorganism-cytosol](secondary symport) | H+ [extracellular space] + L-Proline [periplasm] <-> H+ [cytosol] + L-Proline [cytosol] | several | - | MAHDIM_02430 or MAHDIM_12460 | -
rxn05167_c0: D-xylose transport via ABC system | H2O [cytosol] + ATP [cytosol] + Xylose [extracellular space] -> Phosphate [cytosol] + H+ [cytosol] + ADP [cytosol] + Xylose [cytosol] | several | - | MAHDIM_02740 or MAHDIM_07565 or MAHDIM_09235 | -
rxn05671_c0: D-xylose transport in via proton symport | Xylose [extracellular space] + H+ [extracellular space] <-> H+ [cytosol] + Xylose [cytosol] | several | - | MAHDIM_08170 or MAHDIM_08180 or MAHDIM_08195 | -
rxn05168_c0: nonpolar-amino-acid-transporting ATPase | H2O [cytosol] + ATP [cytosol] + L-Valine [extracellular space] -> Phosphate [cytosol] + H+ [cytosol] + ADP [cytosol] + L-Valine [cytosol] | several | 3.6.3.22 | MAHDIM_10000 or MAHDIM_10190 | -
rxn05242_c0: L-valine transport in via sodium symport | L-Valine [extracellular space] + Na+ [extracellular space] <-> L-Valine [cytosol] + Na+ [cytosol] | several | - | MAHDIM_00870 or MAHDIM_03840 or MAHDIM_12460 | -
rxn05669_c0: L-valine transport in via proton symport | L-Valine [extracellular space] + H+ [extracellular space] <-> H+ [cytosol] + L-Valine [cytosol] | several | - | MAHDIM_00870 or MAHDIM_03840 or MAHDIM_12460 | -
rxn05172_c0: ATP phosphohydrolase (taurine-importing) | H2O [cytosol] + ATP [cytosol] + Taurine [extracellular space] -> Phosphate [cytosol] + H+ [cytosol] + ADP [cytosol] + Taurine [cytosol] | several | 3.6.3.36, 3.A.1.17.- | MAHDIM_09580 | -
rxn05177_c0: thiamine transport via ABC system | H2O [cytosol] + ATP [cytosol] + Thiamin [extracellular space] -> Phosphate [cytosol] + H+ [cytosol] + ADP [cytosol] + Thiamin [cytosol] | several | 7.6.2.p | MAHDIM_02270 or MAHDIM_06625 | -
rxn09657_c0: Thiamine transporter | Thiamin [extracellular space] + H+ [extracellular space] <-> H+ [cytosol] + Thiamin [cytosol] | several | - | MAHDIM_03210 | -
rxn05181_c0: Glycine betaine transport via ABC system | H2O [cytosol] + ATP [cytosol] + BET [extracellular space] -> Phosphate [cytosol] + H+ [cytosol] + ADP [cytosol] + BET [cytosol] | several | 3.A.1.12.- | MAHDIM_04960 or MAHDIM_04965 or MAHDIM_07900 or MAHDIM_07905 | -
rxn05195_c0: ATP phosphohydrolase (ferric-ion-transporting) | H2O [cytosol] + ATP [cytosol] + fe3 [extracellular space] -> Phosphate [cytosol] + H+ [cytosol] + ADP [cytosol] + fe3 [cytosol] | several | 3.6.3.30, 7.2.2.e | MAHDIM_00035 or MAHDIM_01935 or MAHDIM_02140 or MAHDIM_02285 or MAHDIM_02295 or MAHDIM_02740 or MAHDIM_04320 or MAHDIM_04885 or MAHDIM_06625 or MAHDIM_07500 or MAHDIM_07505 or MAHDIM_07510 | -
rxn05197_c0: Uracil permease | H+ [extracellular space] + Uracil [extracellular space] <-> H+ [cytosol] + Uracil [cytosol] | several | 2.A.40.-.- | MAHDIM_09040 | -
rxn12368_c0: transport of uracil [extraorganism-cytosol](secondary symport) | H+ [extracellular space] + Uracil [periplasm] <-> H+ [cytosol] + Uracil [cytosol] | several | - | MAHDIM_09040 | -
rxn05198_c0: Transport of cytidine, extracellular | H+ [extracellular space] + Cytidine [extracellular space] <-> H+ [cytosol] + Cytidine [cytosol] | several | - | MAHDIM_07565 | -
rxn10857_c0: cytidine transport in via sodium symport | Cytidine [extracellular space] + Na+ [extracellular space] <-> Cytidine [cytosol] + Na+ [cytosol] | several | - | MAHDIM_07565 | -
rxn05199_c0: Uridine permease | H+ [extracellular space] + Uridine [extracellular space] <-> H+ [cytosol] + Uridine [cytosol] | several | - | MAHDIM_09220 | -
rxn10895_c0: uridine transport in via sodium symport | Uridine [extracellular space] + Na+ [extracellular space] <-> Uridine [cytosol] + Na+ [cytosol] | several | - | MAHDIM_09220 | -
rxn12460_c0: transport of uridine [extraorganism-cytosol](secondary symport) | H+ [extracellular space] + Uridine [periplasm] <-> H+ [cytosol] + Uridine [cytosol] | several | - | MAHDIM_09220 | -
rxn05202_c0: Xanthine ion-coupled transport | H+ [extracellular space] + XAN [extracellular space] <-> H+ [cytosol] + XAN [cytosol] | several | 2.A.40.-.- | MAHDIM_09755 | -
rxn12440_c0: transport of xanthine [extraorganism-cytosol](secondary symport) | H+ [extracellular space] + XAN [periplasm] <-> H+ [cytosol] + XAN [cytosol] | several | - | MAHDIM_09755 | -
rxn05204_c0: Guanosine ion-coupled transport | H+ [extracellular space] + Guanosine [extracellular space] <-> H+ [cytosol] + Guanosine [cytosol] | several | - | MAHDIM_02310 or MAHDIM_09755 | -
rxn12427_c0: transport of guanosine [extraorganism-cytosol](secondary symport) | H+ [extracellular space] + Guanosine [periplasm] <-> H+ [cytosol] + Guanosine [cytosol] | several | - | MAHDIM_02310 or MAHDIM_09755 | -
rxn05207_c0: Na+/malate symporter | L-Malate [extracellular space] + 2 Na+ [extracellular space] <-> L-Malate [cytosol] + 2 Na+ [cytosol] | several | - | MAHDIM_05680 | -
rxn05605_c0: Maltose permease MAL31 | 2 H+ [extracellular space] + L-Malate [extracellular space] <-> 2 H+ [cytosol] + L-Malate [cytosol] | several | 2.A.56.-.- | MAHDIM_05680 | -
rxn12446_c0: transport of malate [extraorganism-cytosol](secondary symport) TDT family | H+ [extracellular space] + L-Malate [periplasm] <-> H+ [cytosol] + L-Malate [cytosol] | several | - | MAHDIM_05680 | -
rxn05210_c0: phosphate Na+ symporter | Phosphate [extracellular space] + 2 Na+ [extracellular space] <-> Phosphate [cytosol] + 2 Na+ [cytosol] | several | - | MAHDIM_02310 | -
rxn05211_c0: Transport of citrate, extracellular | 3 H+ [extracellular space] + Citrate [extracellular space] <-> 3 H+ [cytosol] + Citrate [cytosol] | several | 2.A.1.6.- | MAHDIM_05680 | -
rxn12371_c0: transport of citrate [extraorganism-cytosol](secondary symport) | H+ [extracellular space] + Citrate [periplasm] <-> H+ [cytosol] + Citrate [cytosol] | several | - | MAHDIM_05680 | -
rxn05215_c0: Alanine-Sodium symporter | Na+ [extracellular space] + L-Alanine [extracellular space] <-> L-Alanine [cytosol] + Na+ [cytosol] | several | - | MAHDIM_02430 or MAHDIM_07190 or MAHDIM_12460 | -
rxn05496_c0: L-alanine transport in via proton symport | H+ [extracellular space] + L-Alanine [extracellular space] <-> H+ [cytosol] + L-Alanine [cytosol] | several | - | MAHDIM_02430 or MAHDIM_07190 or MAHDIM_12460 | -
rxn05223_c0: Biotin ABC transporter | H2O [cytosol] + ATP [cytosol] + BIOT [extracellular space] -> Phosphate [cytosol] + H+ [cytosol] + ADP [cytosol] + BIOT [cytosol] | several | - | MAHDIM_02015 or MAHDIM_02020 | -
rxn05224_c0: Riboflavin permease | Riboflavin [extracellular space] <-> Riboflavin [cytosol] | several | - | MAHDIM_02530 or MAHDIM_07265 | -
rxn05226_c0: D-glucose transport via PEP:Pyr PTS | Phosphoenolpyruvate [cytosol] + D-Glucose [extracellular space] -> Pyruvate [cytosol] + D-glucose-6-phosphate [cytosol] | several | - | MAHDIM_09630 or MAHDIM_09640 | -
rxn00704_c0: alpha-D-Glucose 1-phosphate 1,6-phosphomutase | Glucose-1-phosphate <-> D-glucose-6-phosphate | cytosol | 5.4.2.2, 5.4.2.5 | - | -
rxn05306_c0: PHEt6 | H+ [extracellular space] + L-Phenylalanine [extracellular space] <-> H+ [cytosol] + L-Phenylalanine [cytosol] | several | 2.A.3.1.- | MAHDIM_02430 or MAHDIM_10370 or MAHDIM_12460 | -
rxn05307_c0: SERt2 | H+ [extracellular space] + L-Serine [extracellular space] <-> H+ [cytosol] + L-Serine [cytosol] | several | 2.A.42.-.- | MAHDIM_02425 or MAHDIM_02430 or MAHDIM_12410 | -
rxn09247_c0: L-serine via sodium symport (periplasm) | Na+ [extracellular space] + L-Serine [extracellular space] <-> L-Serine [cytosol] + Na+ [cytosol] | several | - | MAHDIM_02425 or MAHDIM_02430 or MAHDIM_12410 | -
rxn09210_c0: Phosphatidylserine syntase (n-C18:0) | L-Serine + CDP-1,2-dioctadecanoylglycerol -> 2 H+ + CMP + phosphatidylserine dioctadecanoyl | cytosol | 2.7.8.8 | - | -
rxn09202_c0: Phosphatidylserine decarboxylase (n-C18:0) | 2 H+ + phosphatidylserine dioctadecanoyl -> CO2 + phosphatidylethanolamine dioctadecanoyl | cytosol | 4.1.1.65 | - | -
rxn10226_c0: isoheptadecanoyl-CDPdiacylglycerol-serine O-phosphatidyltransferase | L-Serine + CDP-1,2-diisoheptadecanoylglycerol -> 2 H+ + CMP + Diisoheptadecanoylphosphatidylserine | cytosol | 2.7.8.8 | - | -
rxn10232_c0: isoheptadecanoyl-phosphatidylserine decarboxylase | 2 H+ + Diisoheptadecanoylphosphatidylserine <-> CO2 + Diisoheptadecanoylphosphatidylethanolamine | cytosol | 4.1.1.65 | - | -
rxn10227_c0: anteisoheptadecanoyl-CDPdiacylglycerol-serine O-phosphatidyltransferase | L-Serine + CDP-1,2-dianteisoheptadecanoylglycerol -> 2 H+ + CMP + Dianteisoheptadecanoylphosphatidylserine | cytosol | 2.7.8.8 | - | -
rxn10233_c0: anteisoheptadecanoyl-phosphatidylserine decarboxylase | 2 H+ + Dianteisoheptadecanoylphosphatidylserine <-> CO2 + Dianteisoheptadecanoylphosphatidylethanolamine | cytosol | 4.1.1.65 | - | -
rxn05312_c0: Inorganic phosphate transporter | Phosphate [extracellular space] + 2 H+ [extracellular space] <-> Phosphate [cytosol] + 2 H+ [cytosol] | several | 2.A.20.-.- | MAHDIM_02310 | -
rxn05316_c0: INSt2r | H+ [extracellular space] + Inosine [extracellular space] <-> H+ [cytosol] + Inosine [cytosol] | several | - | MAHDIM_02310 | -
rxn12445_c0: transport of inosine [extraorganism-cytosol](secondary symport) | H+ [extracellular space] + Inosine [periplasm] <-> H+ [cytosol] + Inosine [cytosol] | several | - | MAHDIM_02310 | -
rxn05318_c0: ADNt2r | H+ [extracellular space] + Adenosine [extracellular space] <-> H+ [cytosol] + Adenosine [cytosol] | several | - | MAHDIM_02310 | -
rxn12381_c0: transport of adenosine [extraorganism-cytosol](secondary symport) | H+ [extracellular space] + Adenosine [periplasm] <-> H+ [cytosol] + Adenosine [cytosol] | several | - | MAHDIM_02310 | -
rxn05466_c0: Ammonia transport via diffusion | NH3 [extracellular space] <-> NH3 [cytosol] | several | - | MAHDIM_08675 | -
rxn05485_c0: N-Acetyl-D-glucosamine transport via PEP:Pyr PTS | Phosphoenolpyruvate [cytosol] + N-Acetyl-D-glucosamine [extracellular space] -> Pyruvate [cytosol] + N-Acetyl-D-glucosamine 6-phosphate [cytosol] | several | - | MAHDIM_03820 or MAHDIM_09640 | -
rxn05494_c0: D-alanine transport via proton symport | H+ [extracellular space] + D-Alanine [extracellular space] <-> H+ [cytosol] + D-Alanine [cytosol] | several | 2.A.3.1.- | MAHDIM_02425 or MAHDIM_02430 or MAHDIM_12460 | -
rxn13660_c0: D-Alanine-Sodium symporter | Na+ [extracellular space] + D-Alanine [extracellular space] <-> D-Alanine [cytosol] + Na+ [cytosol] | several | - | MAHDIM_02425 or MAHDIM_02430 or MAHDIM_12460 | -
rxn10191_c0: D-alanine-poly(phosphoribitol) ligase | 45 ATP + 45 D-Alanine + Prenol-45n teichoic acid -> 45 PPi + 90 H+ + 45 AMP + Prenol-45n teichoic acid-alanine substituted | cytosol | 6.1.1.13 | - | -
rxn10318_c0: stearoyl-lipoteichoic acid synthesis (n=24), unlinked, D-alanine substituted | 24 ATP + 24 D-Alanine + Stearoyllipoteichoic acid (n=24), linked, unsubstituted -> 24 PPi + 48 H+ + 24 AMP + Stearoyllipoteichoic acid (n=24), linked, D-alanine substituted | cytosol | - | - | -
rxn10319_c0: isoheptadecanoyl-lipoteichoic acid synthesis (n=24), unlinked, D-alanine substituted | 24 ATP + 24 D-Alanine + Isoheptadecanoyllipoteichoic acid (n=24), linked, unsubstituted -> 24 PPi + 48 H+ + 24 AMP + Isoheptadecanoyllipoteichoic acid (n=24), linked, D-alanine substituted | cytosol | - | - | -
rxn10320_c0: anteisoheptadecanoyl-lipoteichoic acid synthesis (n=24), unlinked, D-alanine substituted | 24 ATP + 24 D-Alanine + Anteisoheptadecanoyllipoteichoic acid (n=24), linked, unsubstituted -> 24 PPi + 48 H+ + 24 AMP + Anteisoheptadecanoyllipoteichoic acid (n=24), linked, D-alanine substituted | cytosol | - | - | -
rxn05507_c0: arsenite transporter via uniport | Arsenite [cytosol] <-> Arsenite [extracellular space] | several | - | MAHDIM_08180 | -
rxn05518_c0: cellobiose transport via PEP:Pyr PTS | Phosphoenolpyruvate [cytosol] + CELB [extracellular space] -> Pyruvate [cytosol] + cellobiose 6-phoshate [cytosol] | several | - | MAHDIM_01475 or MAHDIM_02710 or MAHDIM_03340 | -
rxn05560_c0: D-fructose transport via PEP:Pyr PTS | Phosphoenolpyruvate [cytosol] + D-Fructose [extracellular space] -> Pyruvate [cytosol] + D-fructose-1-phosphate [cytosol] | several | - | MAHDIM_00575 or MAHDIM_00905 or MAHDIM_03945 or MAHDIM_05890 or MAHDIM_09630 or MAHDIM_09640 | -
rxn05564_c0: Proline-specific permease | H+ [extracellular space] + GABA [extracellular space] <-> H+ [cytosol] + GABA [cytosol] | several | - | MAHDIM_06360 or MAHDIM_12460 | -
rxn12377_c0: transport of 4-aminobutyrate [extraorganism-cytosol](secondary symport) | H+ [extracellular space] + GABA [periplasm] <-> H+ [cytosol] + GABA [cytosol] | several | - | MAHDIM_06360 or MAHDIM_12460 | -
rxn05571_c0: D-gluconate transport via proton symport, reversible | H+ [extracellular space] + GLCN [extracellular space] <-> H+ [cytosol] + GLCN [cytosol] | several | - | MAHDIM_08180 or MAHDIM_09630 or MAHDIM_12410 | -
rxn05573_c0: D-glucose transport in via proton symport | D-Glucose [extracellular space] + H+ [extracellular space] -> H+ [cytosol] + D-Glucose [cytosol] | several | - | MAHDIM_08170 or MAHDIM_08180 or MAHDIM_12855 | -
rxn05578_c0: glycerol-3-phosphate transport in via proton symport | H+ [extracellular space] + Glycerol-3-phosphate [extracellular space] <-> H+ [cytosol] + Glycerol-3-phosphate [cytosol] | several | - | MAHDIM_03140 | -
rxn00621_c0: CTP:sn-glycerol-3-phosphate cytidylyltransferase | CTP + Glycerol-3-phosphate <-> PPi + CDPglycerol | cytosol | 2.7.7.39 | - | -
rxn10192_c0: CDP-glycerol:poly(glycerophosphate) glycerophosphotransferase | 45 CDPglycerol + N-Acetyl-beta-D-mannosaminyl-1,4-N-acetyl-D- glucosaminyldiphosphoundecaprenol <-> 45 H+ + 45 CMP + Prenol-45n teichoic acid | cytosol | 2.7.8.12 | - | -
rxn10193_c0: Poly(glycerol-phosphate) alpha-glucosyltransferase | 45 UDP-glucose + Prenol-45n teichoic acid <-> 45 UDP + Prenol-45n teichoic acid-glucose substituted | cytosol | 2.4.1.52 | - | -
rxn10291_c0: stearoyl-lipoteichoic acid synthesis (n=24), linked, unsubstituted | 24 CDPglycerol + Diglucosyl-1,2 distearoylglycerol <-> 24 H+ + 24 CMP + Stearoyllipoteichoic acid (n=24), linked, unsubstituted | cytosol | 2.7.8.12 | - | -
rxn10300_c0: stearoyl-lipoteichoic acid synthesis (n=24), linked, glucose substituted | 24 UDP-glucose + Stearoyllipoteichoic acid (n=24), linked, unsubstituted <-> 24 UDP + Stearoyllipoteichoic acid (n=24), linked, glucose substituted | cytosol | 2.4.1.52 | - | -
rxn10309_c0: stearoyl-lipoteichoic acid synthesis (n=24), linked, N-acetylglucosamine substituted | 24 UDP-N-acetylglucosamine + Stearoyllipoteichoic acid (n=24), linked, unsubstituted <-> 24 UDP + Stearoyllipoteichoic acid (n=24), linked, N-acetyl-D-glucosamine | cytosol | 2.7.8.- | - | -
rxn10292_c0: isoheptadecanoyl-lipoteichoic acid synthesis (n=24), linked, unsubstituted | 24 CDPglycerol + Diglucosyl-1,2 diisoheptadecanoylglycerol <-> 24 H+ + 24 CMP + Isoheptadecanoyllipoteichoic acid (n=24), linked, unsubstituted | cytosol | 2.7.8.12 | - | -
rxn10301_c0: isoheptadecanoyl-lipoteichoic acid synthesis (n=24), linked, glucose substituted | 24 UDP-glucose + Isoheptadecanoyllipoteichoic acid (n=24), linked, unsubstituted <-> 24 UDP + Isoheptadecanoyllipoteichoic acid (n=24), linked, glucose substituted | cytosol | 2.4.1.52 | - | -
rxn10310_c0: isoheptadecanoyl-lipoteichoic acid synthesis (n=24), linked, N-acetylglucosamine substituted | 24 UDP-N-acetylglucosamine + Isoheptadecanoyllipoteichoic acid (n=24), linked, unsubstituted <-> 24 UDP + Isoheptadecanoyllipoteichoic acid (n=24), linked, N-acetyl-D-glucosamine | cytosol | 2.7.8.- | - | -
rxn10293_c0: anteisoheptadecanoyl-lipoteichoic acid synthesis (n=24), linked, unsubstituted | 24 CDPglycerol + Diglucosyl-1,2 dianteisoheptadecanoylglycerol <-> 24 H+ + 24 CMP + Anteisoheptadecanoyllipoteichoic acid (n=24), linked, unsubstituted | cytosol | 2.7.8.12 | - | -
rxn10302_c0: anteisoheptadecanoyl-lipoteichoic acid synthesis (n=24), linked, glucose substituted | 24 UDP-glucose + Anteisoheptadecanoyllipoteichoic acid (n=24), linked, unsubstituted <-> 24 UDP + Anteisoheptadecanoyllipoteichoic acid (n=24), linked, glucose substituted | cytosol | 2.4.1.52 | - | -
rxn10311_c0: anteisoheptadecanoyl-lipoteichoic acid synthesis (n=24), linked, N-acetylglucosamine substituted | 24 UDP-N-acetylglucosamine + Anteisoheptadecanoyllipoteichoic acid (n=24), linked, unsubstituted <-> 24 UDP + Anteisoheptadecanoyllipoteichoic acid (n=24), linked, N-acetyl-D-glucosamine | cytosol | 2.7.8.- | - | -
rxn08551_c0: glycerol-3-phosphate acyltransferase (C18:0) | Glycerol-3-phosphate + Octadecanoyl-ACP -> ACP + 1-octadecanoyl-sn-glycerol 3-phosphate | cytosol | 2.3.1.15 | - | -